One subsystem of L_lactis_3A (DriesClose/Validation-PaRMMoSaHN), a genome-scale metabolic model of an organism or community that the file does not name: 33 reactions and 1 gene.

1. Butanoate:CoA ligase (AMP-forming), EC 6.2.1.2, 6.2.1.3
   ATP + CoA + Butyrate → PPi + H+ + AMP + Butyryl-CoA  (cytosol)
   Genes: EABAIN_03965
   KEGG R01176; MetaNetX MNXR106852

2. Palmitate:CoA ligase (AMP-forming), EC 6.2.1.2, 6.2.1.3
   ATP + CoA + Palmitate → PPi + H+ + AMP + Palmitoyl-CoA  (cytosol)
   Genes: EABAIN_03965
   KEGG R01280; MetaNetX MNXR99153

3. FACOAL140(ISO), EC 6.2.1.2, 6.2.1.3
   ATP + CoA + fa1 → PPi + AMP + fa1coa  (cytosol)
   Genes: EABAIN_03965

4. FACOAL150(anteiso), EC 6.2.1.2, 6.2.1.3
   ATP + CoA + fa4 → PPi + AMP + fa4coa  (cytosol)
   Genes: EABAIN_03965

5. FACOAL150(ISO), EC 6.2.1.2, 6.2.1.3
   ATP + CoA + fa3 → PPi + AMP + fa3coa  (cytosol)
   Genes: EABAIN_03965

6. FACOAL160(ISO), EC 6.2.1.2, 6.2.1.3
   ATP + CoA + fa6 → PPi + AMP + fa6coa  (cytosol)
   Genes: EABAIN_03965

7. FACOAL170(anteiso), EC 6.2.1.2, 6.2.1.3
   ATP + CoA + fa12 → PPi + AMP + fa12coa  (cytosol)
   Genes: EABAIN_03965

8. FACOAL170(ISO), EC 6.2.1.2, 6.2.1.3
   ATP + CoA + fa11 → PPi + AMP + fa11coa  (cytosol)
   Genes: EABAIN_03965

9. acyl-coenzyme A ligase, EC 6.2.1.2, 6.2.1.3
   ATP + CoA + Myristic acid → PPi + H+ + AMP + Myristoyl-CoA  (cytosol)
   Genes: EABAIN_03965

10. fatty-acid-CoA ligase (decanoate transport via vectoral Co-A coupling), EC 6.2.1.2, 6.2.1.3
   ATP [cytosol] + CoA [cytosol] + H+ [extracellular space] + Decanoate [extracellular space] → PPi [cytosol] + 2 H+ [cytosol] + AMP [cytosol] + Decanoyl-CoA [cytosol]
   Genes: EABAIN_03965

11. fatty-acid-CoA ligase (dodecanoate transport via vectoral Co-A coupling), EC 6.2.1.2, 6.2.1.3
   ATP [cytosol] + CoA [cytosol] + H+ [extracellular space] + ddca [extracellular space] → PPi [cytosol] + 2 H+ [cytosol] + AMP [cytosol] + Lauroyl-CoA [cytosol]
   Genes: EABAIN_03965

12. fatty-acid-CoA ligase (tetradecanoate transport via vectoral Co-A coupling), EC 6.2.1.2, 6.2.1.3
   ATP [cytosol] + CoA [cytosol] + H+ [extracellular space] + Myristic acid [extracellular space] → PPi [cytosol] + 2 H+ [cytosol] + AMP [cytosol] + Myristoyl-CoA [cytosol]
   Genes: EABAIN_03965

13. fatty-acid-CoA ligase (tetradecenoate transport via vectoral Co-A coupling), EC 6.2.1.2, 6.2.1.3
   ATP [cytosol] + CoA [cytosol] + H+ [extracellular space] + tetradecenoate [extracellular space] → PPi [cytosol] + H+ [cytosol] + AMP [cytosol] + Tetradecenoyl-CoA [cytosol]
   Genes: EABAIN_03965

14. fatty-acid-CoA ligase (hexadecanoate transport via vectoral Co-A coupling), EC 6.2.1.2, 6.2.1.3
   ATP [cytosol] + CoA [cytosol] + H+ [extracellular space] + Palmitate [extracellular space] → PPi [cytosol] + 2 H+ [cytosol] + AMP [cytosol] + Palmitoyl-CoA [cytosol]
   Genes: EABAIN_03965

15. fatty-acid-CoA ligase (hexadecenoate transport via vectoral Co-A coupling), EC 6.2.1.2, 6.2.1.3
   ATP [cytosol] + CoA [cytosol] + H+ [extracellular space] + hexadecenoate [extracellular space] → PPi [cytosol] + H+ [cytosol] + AMP [cytosol] + Hexadecenoyl-CoA [cytosol]
   Genes: EABAIN_03965

16. fatty-acid-CoA ligase (octadecanoate transport via vectoral Co-A coupling), EC 6.2.1.2, 6.2.1.3
   ATP [cytosol] + CoA [cytosol] + H+ [extracellular space] + ocdca [extracellular space] → PPi [cytosol] + 2 H+ [cytosol] + AMP [cytosol] + strcoa [cytosol]
   Genes: EABAIN_03965

17. fatty-acid-CoA ligase (octadecenoate transport via vectoral Co-A coupling), EC 6.2.1.2, 6.2.1.3
   ATP [cytosol] + CoA [cytosol] + H+ [extracellular space] + octadecenoate [extracellular space] → PPi [cytosol] + H+ [cytosol] + AMP [cytosol] + Octadecenoyl-CoA [cytosol]
   Genes: EABAIN_03965

18. fatty-acid-CoA ligase (hexanoate transport via vectoral Co-A coupling), EC 6.2.1.2, 6.2.1.3
   ATP [cytosol] + CoA [cytosol] + H+ [extracellular space] + Hexanoate [extracellular space] → PPi [cytosol] + 2 H+ [cytosol] + AMP [cytosol] + Hexanoyl-CoA [cytosol]
   Genes: EABAIN_03965

19. fatty-acid-CoA ligase (octanoate transport via vectoral Co-A coupling), EC 6.2.1.2, 6.2.1.3
   ATP [cytosol] + CoA [cytosol] + H+ [extracellular space] + octanoate [extracellular space] → PPi [cytosol] + 2 H+ [cytosol] + AMP [cytosol] + Octanoyl-CoA [cytosol]
   Genes: EABAIN_03965

20. octanoyl-CoA ligase, EC 6.2.1.2, 6.2.1.3
   ATP + CoA + octanoate → PPi + H+ + AMP + Octanoyl-CoA  (cytosol)
   Genes: EABAIN_03965
   MetaNetX MNXR99205

21. fatty-acid--CoA ligase (octadecynoate), EC 6.2.1.2, 6.2.1.3
   ATP + CoA + octadecynoate → PPi + AMP + Octadecynoyl-CoA  (cytosol)
   Genes: EABAIN_03965

22. acyl-coenzyme A ligase, EC 6.2.1.2, 6.2.1.3
   ATP + CoA + ocdca → PPi + H+ + AMP + strcoa  (cytosol)
   Genes: EABAIN_03965
   MetaNetX MNXR99164

23. acyl-coenzyme A ligase, EC 6.2.1.2, 6.2.1.3
   ATP + CoA + ddca → PPi + H+ + AMP + Lauroyl-CoA  (cytosol)
   Genes: EABAIN_03965
   MetaNetX MNXR120051

24. fatty-acid--CoA ligase (decanoate), peroxisomal, EC 6.2.1.2, 6.2.1.3
   ATP + CoA + Decanoate → PPi + H+ + AMP + Decanoyl-CoA  (cytosol)
   Genes: EABAIN_03965
   MetaNetX MNXR118203

25. fatty-acid--CoA ligase (Iso-C16:1), EC 6.2.1.2, 6.2.1.3
   ATP + CoA + Fatty acid (Iso-C16:1) ⇌ PPi + H+ + AMP + Iso-C16:1 CoA  (cytosol)
   Genes: EABAIN_03965

26. fatty-acid--CoA ligase (anteiso-C17:1), EC 6.2.1.2, 6.2.1.3
   ATP + CoA + Fatty acid (Anteiso-C17:1) ⇌ PPi + H+ + AMP + Anteiso-C17:1 CoA  (cytosol)
   Genes: EABAIN_03965

27. fatty-acid--CoA ligase (Iso-C17:1), EC 6.2.1.2, 6.2.1.3
   ATP + CoA + Fatty acid (Iso-C17:1) ⇌ PPi + H+ + AMP + Iso-C17:1 CoA  (cytosol)
   Genes: EABAIN_03965

28. fatty-acid--CoA ligase (Iso-C14:0), EC 6.2.1.2, 6.2.1.3
   ATP + CoA + fa1 → PPi + AMP + Iso-C14:0 CoA  (cytosol)
   Genes: EABAIN_03965

29. fatty-acid--CoA ligase (anteiso-C15:0), EC 6.2.1.2, 6.2.1.3
   ATP + CoA + fa4 → PPi + AMP + Anteiso-C15:0 CoA  (cytosol)
   Genes: EABAIN_03965

30. fatty-acid--CoA ligase (Iso-C15:0), EC 6.2.1.2, 6.2.1.3
   ATP + CoA + fa3 → PPi + AMP + Iso-C15:0 CoA  (cytosol)
   Genes: EABAIN_03965

31. fatty-acid--CoA ligase (Iso-C16:0), EC 6.2.1.2, 6.2.1.3
   ATP + CoA + fa6 → PPi + AMP + Iso-C16:0 CoA  (cytosol)
   Genes: EABAIN_03965

32. fatty-acid--CoA ligase (Iso-C17:0), EC 6.2.1.2, 6.2.1.3
   ATP + CoA + fa11 → PPi + AMP + Iso-C17:0 CoA  (cytosol)
   Genes: EABAIN_03965

33. acyl coa transferase (c18:1(c9)), EC 6.2.1.2, 6.2.1.3
   ATP + CoA + Oleate → PPi + H+ + AMP + cis-octadec-9-enoyl-coa  (cytosol)
   Genes: EABAIN_03965
   MetaNetX MNXR122919

Subsystem: long-chain fatty acid activation